CHCC10675 (Chrats-Melkonian/mi_cheese): Methionine Metabolism
Organism: an organism or community that the file does not name
22 reactions and 12 genes.
The model file names no subsystems; reactions are grouped by the subsystem or pathway that their identifiers have in BiGG, VMH, KEGG or MetaCyc, so a group may be only a fragment of its pathway.

reaction | equation | compartment | EC | gene rule | PMID
HSERTA: Homoserine O trans acetylase | Acetyl-CoA + L-Homoserine ⇌ Coenzyme A + O Acetyl L homoserine | cytosol | 2.3.1.31 | CHCC10675_ID_22_10 or CHCC10675_ID_32_68 | -
AHSERL2: O acetylhomoserine  thiol  lyase | Hydrogen sulfide + O Acetyl L homoserine → Acetate + H+ + L-Homocysteine | cytosol | 2.5.1.49 | CHCC10675_ID_18_42 or CHCC10675_ID_32_68 | -
AHCi: Adenosylhomocysteinase | S-Adenosyl-L-homocysteine + H2O ⇌ Adenosine + L-Homocysteine | cytosol | 3.3.1.1 | - | -
METS: Methionine synthase | 5-Methyltetrahydrofolate + L-Homocysteine → H+ + L-Methionine + 5,6,7,8-Tetrahydrofolate | cytosol | 2.1.1.13 | CHCC10675_ID_31_4 or CHCC10675_ID_45_2 | -
METAT: Methionine adenosyltransferase | ATP + H2O + L-Methionine → S-Adenosyl-L-methionine + Phosphate + Diphosphate | cytosol | 2.5.1.6 | CHCC10675_ID_50_31 | -
CYTOM: Cytosine 5 methyltransferase | S-Adenosyl-L-methionine + Cytosine ⇌ S-Adenosyl-L-homocysteine + H+ + 5-Methylcytosine | cytosol | 2.1.1.37 | - | -
AHCYSNS: S-adenosylhomocysteine nucleosidase | S-Adenosyl-L-homocysteine + H2O → Adenine + S-Ribosyl-L-homocysteine | cytosol | 3.2.2.9 | CHCC10675_ID_6_6 | -
RHCCE: S-ribosylhomocysteine cleavage enzyme | S-Ribosyl-L-homocysteine → 4,5-dihydroxy-2,3-pentanedione + L-Homocysteine | cytosol | 4.4.1.21 | CHCC10675_ID_16_127 | -
DHPTDCs: 4,5-dihydroxy-2,3-pentanedione cyclization (spontaneous) | 4,5-dihydroxy-2,3-pentanedione → H2O + 4-hydroxy-5-methyl-3(2H)-furanone | cytosol | - | none (spontaneous) | -
METS_1: METS | 5-Methyltetrahydrofolate + L-Homocysteine → L-Methionine + 5,6,7,8-Tetrahydrofolate | cytosol | 2.1.1.13 | CHCC10675_ID_45_2 | -
METOX1s: Methionine oxidation (spontaneous) | Hydrogen peroxide + L-Methionine → H2O + L-Methionine Sulfoxide | cytosol | - | none (spontaneous) | -
METSOXR1: L-methionine-S-oxide reductase | L-Methionine Sulfoxide + Reduced thioredoxin → H2O + L-Methionine + Oxidized thioredoxin | cytosol | 1.8.4.14 | CHCC10675_ID_29_56 or CHCC10675_ID_32_166 | -
METOX2s: Methionine oxidation 2 (spontaneous) | Hydrogen peroxide + L-Methionine → H2O + L-methionine-R-sulfoxide | cytosol | - | none (spontaneous) | -
METSOXR2: L-methionine-R-sulfoxide reductase | L-methionine-R-sulfoxide + Reduced thioredoxin → H2O + L-Methionine + Oxidized thioredoxin | cytosol | 1.8.4.14 | CHCC10675_ID_29_56 or CHCC10675_ID_32_166 | -
METB1: Metb1 | L-Cysteine + O Acetyl L homoserine → Acetate + L-Cystathionine + H+ | cytosol | 2.5.1.48 | CHCC10675_ID_18_42 | -
CYSTGL: Cystathionine g lyase | L-Cystathionine + H2O → 2-Oxobutanoate + L-Cysteine + Ammonium | cytosol | 4.4.1.1 | CHCC10675_ID_18_42 | -
SHSL1: O-succinylhomoserine lyase (L-cysteine) | L-Cysteine + O-Succinyl-L-homoserine → L-Cystathionine + H+ + Succinate | cytosol | 2.5.1.48 | CHCC10675_ID_18_42 or CHCC10675_ID_32_68 | -
CYSTL: Cystathionine b-lyase | L-Cystathionine + H2O → L-Homocysteine + Ammonium + Pyruvate | cytosol | 4.4.1.8 | CHCC10675_ID_22_8 | -
HSST: Homoserine O-succinyltransferase | L-Homoserine + Succinyl-CoA → Coenzyme A + O-Succinyl-L-homoserine | cytosol | 2.3.1.46 | CHCC10675_ID_22_10 | -
SHSL2: O succinylhomoserine lyase  H2S | Hydrogen sulfide + O-Succinyl-L-homoserine → L-Homocysteine + Succinate | cytosol | 2.5.1.-, 2.5.1.48 | CHCC10675_ID_22_9 | -
SHSL2r: O-succinylhomoserine lyase (H2S) | Hydrogen sulfide + O-Succinyl-L-homoserine → H+ + L-Homocysteine + Succinate | cytosol | 2.5.1.48 | CHCC10675_ID_18_42 or CHCC10675_ID_32_68 | -
SHSL4r: O succinylhomoserine lyase  elimination   reversible | H2O + O-Succinyl-L-homoserine → 2-Oxobutanoate + H+ + Ammonium + Succinate | cytosol | 4.2.99.9 | CHCC10675_ID_18_42 or CHCC10675_ID_22_9 | -

Genes: CHCC10675_ID_6_6, CHCC10675_ID_18_42, CHCC10675_ID_32_68, CHCC10675_ID_22_8, CHCC10675_ID_22_10, CHCC10675_ID_50_31, CHCC10675_ID_31_4, CHCC10675_ID_45_2, CHCC10675_ID_29_56, CHCC10675_ID_32_166, CHCC10675_ID_16_127, CHCC10675_ID_22_9